One subsystem of Path2Models BMID000000140445, a genome-scale metabolic model of Puniceispirillum marinum (strain IMCC1322): 17 reactions and 36 genes.
The model assigns no subsystems; reactions are grouped by the KEGG pathway of their KEGG reaction, so a group may be only a fragment of its pathway. Arrows are two-way because the pipeline did not curate directions.

1. ATP:L-aspartate 4-phosphotransferase, EC 2.7.2.4
   ATP + L-aspartate(1-) <=> 4-phosphonato-L-aspartic acid(2-) + ADP  (intracellular)
   Genes: SAR116_1927 or MetaCyc_GI1I_1317_MONOMER or MetaCyc_GI1I_1951_MONOMER

2. L-Aspartate-4-semialdehyde:NADP+ oxidoreductase (phosphorylating), EC 1.2.1.11
   H(+) + 4-phosphonato-L-aspartic acid(2-) + NADPH <=> L-aspartate 4-semialdehyde + NADP(+) + phosphate  (intracellular)
   Genes: SAR116_1824 or MetaCyc_GI1I_1427_MONOMER or MetaCyc_GI1I_1848_MONOMER or MetaCyc_GI1I_2203_MONOMER

3. L-Homoserine:NAD+ oxidoreductase, EC 1.1.1.3
   H(+) + NADH(2-) + L-aspartate 4-semialdehyde <=> L-homoserine zwitterion + NAD(+)  (intracellular)
   Genes: SAR116_0486

4. L-homoserine:NADP+ oxidoreductase, EC 1.1.1.3
   H(+) + L-aspartate 4-semialdehyde + NADPH <=> L-homoserine zwitterion + NADP(+)  (intracellular)
   Genes: SAR116_0486 or MetaCyc_GI1I_498_MONOMER

5. 2,3,4,5-Tetrahydrodipicolinate:NADP+ oxidoreductase, EC 1.3.1.26
   H(+) + NADPH + (S)-2,3-dihydrodipicolinate <=> (S)-2,3,4,5-tetrahydrodipicolinate(2-) + NADP(+)  (intracellular)
   Genes: SAR116_1613

6. 2,3,4,5-Tetrahydrodipicolinate:NAD+ oxidoreductase, EC 1.3.1.26
   H(+) + NADH(2-) + (S)-2,3-dihydrodipicolinate <=> (S)-2,3,4,5-tetrahydrodipicolinate(2-) + NAD(+)  (intracellular)
   Genes: SAR116_1613

7. Succinyl-CoA:2,3,4,5-tetrahydropyridine-2,6-dicarboxylate N-succinyltransferase, EC 2.3.1.117
   H2O + (S)-2,3,4,5-tetrahydrodipicolinate(2-) + succinyl-CoA(5-) <=> CoA + L-2-succinylamino-6-oxoheptanedioate(3-)  (intracellular)
   Genes: SAR116_1498

8. N-Succinyl-L-2,6-diaminoheptanedioate:2-oxoglutarate amino-transferase, EC 2.6.1.17
   L-2-succinylamino-6-oxoheptanedioate(3-) + L-glutamate <=> N-(3-carboxylatopropionyl)-LL-2,6-diaminopimelate(2-) + 2-oxoglutarate  (intracellular)
   Genes: SAR116_1807 or SAR116_1882 or MetaCyc_GI1I_1831_MONOMER

9. L-2-aminoadipate:2-oxoglutarate aminotransferase, EC 2.6.1.39
   2-oxoglutarate + L-2-aminoadipate <=> 2-oxoadipate(2-) + L-glutamate  (intracellular)
   Genes: MetaCyc_GI1I_54_MONOMER or MetaCyc_GI1I_251_MONOMER

10. N-Succinyl-LL-2,6-diaminoheptanedioate amidohydrolase, EC 3.5.1.18
   succinate(2-) + (2S,6S)-2,6-diaminopimelic acid dizwitterion <=> N-(3-carboxylatopropionyl)-LL-2,6-diaminopimelate(2-) + H2O  (intracellular)
   Genes: SAR116_1497 or MetaCyc_GI1I_140_MONOMER or MetaCyc_GI1I_1518_MONOMER

11. R04336, EC 3.5.99.-
   H(+) + H2O + (S)-2,3,4,5-tetrahydrodipicolinate(2-) <=> (S)-2-amino-6-oxopimelate  (intracellular)

12. L-aspartate-4-semialdehyde hydro-lyase [adding pyruvate and cyclizing; (2S,4S)-4-hydroxy-2,3,4,5-tetrahydrodipicolinate-forming], EC 4.3.3.-, 4.3.3.7
   pyruvate + L-aspartate 4-semialdehyde <=> H(+) + H2O + (4S)-4-hydroxy-2,3,4,5-tetrahydro-(2S)-dipicolinate  (intracellular)
   Genes: SAR116_0311 or SAR116_0542 or SAR116_2167 or MetaCyc_GI1I_317_MONOMER or MetaCyc_GI1I_554_MONOMER or MetaCyc_GI1I_2196_MONOMER

13. UDP-N-acetylmuramoyl-L-alanyl-D-glutamyl-meso-2,6-diaminoheptanedioate:D-alanyl-D-alanine ligase(ADP-forming), EC 6.3.2.10, 6.3.2.15
   H(+) + UDP-N-acetylmuramoyl-L-alanyl-D-glutamyl-6-carboxy-L-lysyl-D-alanyl-D-alanine + ADP + phosphate <=> UDP-N-acetylmuramoyl-L-alanyl-D-gamma-glutamyl-meso-2,6-diaminoheptanedioate(4-) + ATP + D-alanyl-D-alanine  (intracellular)
   Genes: SAR116_2338 or MetaCyc_GI1I_2368_MONOMER

14. UDP-N-acetylmuramoyl-L-alanyl-D-glutamate:(L)-meso-2,6-diaminoheptanedioate gamma-ligase (ADP-forming), EC 6.3.2.13
   H(+) + UDP-N-acetylmuramoyl-L-alanyl-D-gamma-glutamyl-meso-2,6-diaminoheptanedioate(4-) + ADP + phosphate <=> ATP + meso-2,6-diaminopimelic acid dizwitterion + UDP-N-acetylmuramoyl-L-alanyl-D-glutamate(4-)  (intracellular)
   Genes: SAR116_2339 or MetaCyc_GI1I_2369_MONOMER

15. LL-2,6-Diaminoheptanedioate 2-epimerase, EC 5.1.1.7
   (2S,6S)-2,6-diaminopimelic acid dizwitterion <=> meso-2,6-diaminopimelic acid dizwitterion  (intracellular)
   Genes: SAR116_1812 or MetaCyc_GI1I_865_MONOMER or MetaCyc_GI1I_1836_MONOMER

16. meso-2,6-diaminoheptanedioate carboxy-lyase (L-lysine-forming), EC 4.1.1.20
   H(+) + meso-2,6-diaminopimelic acid dizwitterion <=> CO(2) + L-lysinium(1+)  (intracellular)
   Genes: SAR116_1866 or MetaCyc_GI1I_415_MONOMER or MetaCyc_GI1I_1890_MONOMER

17. 2-Hydroxybutane-1,2,4-tricarboxylate hydro-lyase, EC 4.2.1.114, 4.2.1.36, 4.2.1.79
   H2O + but-1-ene-1,2,4-tricarboxylate <=> (2R)-homocitrate  (intracellular)
   Genes: SAR116_1075

Subsystem: Lysine biosynthesis